Pentose phosphate pathway in an organism or community that the file does not name
Subsystem of Megasphaera genomosp type 2 (ModelSEED/AGORA2_models), a genome-scale metabolic model of an organism or community that the file does not name. It holds 10 reactions and 10 genes.
The model file names no subsystems; reactions are grouped by the subsystem or pathway that their identifiers have in BiGG, VMH, KEGG or MetaCyc, so a group may be only a fragment of its pathway.

1. Phosphogluconate Dehydrogenase (GND), EC 1.1.1.351, 1.1.1.44
   6-Phospho-D-gluconate + NADP+ -> CO2 + NADPH + D-ribulose 5-phosphate(2-)  (cytoplasm)
   Genes: CAL30_RS00155

2. Ribulose 5-Phosphate 3-Epimerase (RPE), EC 5.1.3.1
   D-ribulose 5-phosphate(2-) <-> D-xylulose 5-phosphate(2-)  (cytoplasm)
   Genes: CAL30_RS01430

3. Transketolase (TKT1), EC 2.2.1.1
   alpha-D-Ribose 5-phosphate + D-xylulose 5-phosphate(2-) <-> Glyceraldehyde 3-phosphate + Sedoheptulose 7-phosphate  (cytoplasm)
   Genes: CAL30_RS02615 or CAL30_RS00770 or CAL30_RS00775

4. 2-Deoxy-D-ribose-5-phosphate acetaldehyde-lyase (DRPAr), EC 4.1.2.4
   2-deoxy-D-ribose 5-phosphate(2-) <-> Acetaldehyde + Glyceraldehyde 3-phosphate  (cytoplasm)
   Genes: CAL30_RS02410

5. Transketolase (TKT2), EC 2.2.1.1
   D-Erythrose 4-phosphate + D-xylulose 5-phosphate(2-) <-> D-Fructose 6-phosphate + Glyceraldehyde 3-phosphate  (cytoplasm)
   Genes: CAL30_RS02615 or CAL30_RS00770 or CAL30_RS00775

6. ATPSedoheptulose 7-phosphate 1-phosphotransferase (PFK_3), EC 2.7.1.11
   ATP + Sedoheptulose 7-phosphate -> ADP + H+ + Sedoheptulose 1,7-bisphosphate  (cytoplasm)
   Genes: CAL30_RS00530

7. Sedoheptulose 1,7-bisphosphate D-glyceraldehyde-3-phosphate-lyase (FBA3), EC 4.1.2.13
   Sedoheptulose 1,7-bisphosphate <-> Dihydroxyacetone phosphate + D-Erythrose 4-phosphate  (cytoplasm)
   Genes: CAL30_RS01970

8. Ribose-5-Phosphate Isomerase (RPI), EC 5.3.1.6
   alpha-D-Ribose 5-phosphate <-> D-ribulose 5-phosphate(2-)  (cytoplasm)
   Genes: CAL30_RS02205

9. phosphogluconate dehydrogenase, NAD-dependent (GND2)
   6-Phospho-D-gluconate + NAD+ -> CO2 + NADH + D-ribulose 5-phosphate(2-)  (cytoplasm)
   Genes: CAL30_RS00155

10. 2-Deoxy-D-Ribose 1-Phosphate 1, 5-Phosphomutase Ec:5.4.2.7 (r0570)
   2-Deoxy-D-ribose 1-phosphate <-> 2-deoxy-D-ribose 5-phosphate(2-)  (cytoplasm)
   Genes: CAL30_RS01605